One subsystem of AGORA2 Escherichia coli KTE172, a genome-scale metabolic model of Escherichia coli KTE172, version 2.01: 16 reactions and 17 genes.

1. arabinose-5-phosphate isomerase, EC 5.3.1.13
   D-ribulose 5-phosphate(2-) <=> D-Arabinose 5-phosphate  (cytosol)
   Genes: G434_RS12345 or G434_RS13415
   MetaNetX MNXR300

2. altronate hydrolase, EC 4.2.1.7
   D-Altronate => 2-Dehydro-3-deoxy-D-gluconate + H2O  (cytosol)
   Genes: G434_RS12855
   MetaNetX MNXR686

3. 2-dehydro-3-deoxygluconokinase, EC 2.7.1.178, 2.7.1.45
   2-Dehydro-3-deoxy-D-gluconate + ATP => 2-Dehydro-3-deoxy-D-gluconate 6-phosphate + ADP + H+  (cytosol)
   Genes: G434_RS10675

4. L-arabinose isomerase, EC 5.3.1.4
   L-arabinose <=> L-Ribulose  (cytosol)
   Genes: G434_RS05795
   MetaNetX MNXR5440

5. glucuronate isomerase (D-glucuronate), EC 5.3.1.12
   D-glucuronate <=> D-Fructuronate  (cytosol)
   Genes: G434_RS12850
   MetaNetX MNXR2849

6. Mannonate oxidoreductase, EC 1.1.1.57
   D-Mannonate + NAD+ <=> D-Fructuronate + H+ + NADH  (cytosol)
   Genes: G434_RS21480 or G434_RS13240 or G434_RS06585
   MetaNetX MNXR3421

7. glucuronate isomerase (D-galacturonate), EC 5.3.1.12
   D-Galacturonate <=> D-Tagaturonate  (cytosol)
   Genes: G434_RS12850
   MetaNetX MNXR84894

8. tagaturonate reductase, EC 1.1.1.58
   D-Altronate + NAD+ <=> H+ + NADH + D-Tagaturonate  (cytosol)
   Genes: G434_RS21585
   MetaNetX MNXR4977

9. 3-keto-L-gulonate 6-phosphate decarboxylase, EC 4.1.1.85
   3-keto-L-gulonate-6-phosphate + H+ => CO2 + L-Xylulose 5-phosphate  (cytosol)
   Genes: G434_RS07320
   MetaNetX MNXR3177

10. L-ribulose-5-phosphate 3-epimerase, EC 5.1.3.22, 5.-.-.-
   L-Ribulose 5-phosphate <=> L-Xylulose 5-phosphate  (cytosol)
   Genes: 1279005.3.2669_38.peg
   MetaNetX MNXR5347

11. D-mannonate hydrolyase, EC 4.2.1.8
   D-Mannonate => 2-Dehydro-3-deoxy-D-gluconate + H2O  (cytosol)
   Genes: G434_RS06590
   MetaNetX MNXR3617

12. L-ribulose-phosphate 4-epimerase, EC 5.1.3.4
   L-Ribulose 5-phosphate <=> D-xylulose 5-phosphate(2-)  (cytosol)
   Genes: G434_RS05800
   MetaNetX MNXR4588

13. Rhamnulokinase, EC 2.7.1.5
   ATP + L-xylulose <=> ADP + H+ + L-Xylulose 1-phosphate  (cytosol)
   Genes: G434_RS08755
   MetaNetX MNXR73818

14. xylose isomerase, EC 5.3.1.5
   aldehydo-D-xylose <=> D-xylulose  (cytosol)
   Genes: G434_RS10445
   MetaNetX MNXR93714

15. 3-Dehydro-L-gulonate:NAD+ 2-oxidoreductase, EC 1.1.1.130
   3-dehydro-L-gulonate + NADP+ <=> (4R,5S)-4,5,6-trihydroxy-2,3-dioxohexanoate + H+ + NADPH  (cytosol)
   Genes: G434_RS10395
   MetaNetX MNXR5409

16. 2,3 dioxo-L-gulonate reductase, EC 1.1.1.-
   (4R,5S)-4,5,6-trihydroxy-2,3-dioxohexanoate + H+ + NADH => 3-dehydro-L-gulonate + NAD+  (cytosol)
   Genes: G434_RS10395
   MetaNetX MNXR1722

Subsystem: Pentose and glucuronate interconversions